model_spneumoniaeR6 (BioSystemsUM/biomeneco): One carbon pool by folate
Organism: an organism or community that the file does not name
13 reactions and 8 genes.

reaction | equation | compartment | EC | gene rule | PMID
R00945_C3_cytop: 5,10-Methylenetetrahydrofolate+Glycine+H2O=>Tetrahydrofolate+L-Serine | H2O + 5,10-Methylenetetrahydrofolate + Glycine → Tetrahydrofolate + L-Serine | cytoplasmic | 2.1.2.1 | glyA [spr0928] | -
R00943_C3_cytop: Tetrahydrofolate+Formate+ATP=>ADP+Orthophosphate+10-Formyltetrahydrofolate | Formate + Tetrahydrofolate + ATP → Orthophosphate + ADP + 10-Formyltetrahydrofolate | cytoplasmic | 6.3.4.3 | fhs [spr1109] | -
R04560_C3_cytop: 10-Formyltetrahydrofolate+1-(5'-Phosphoribosyl)-5-amino-4-imidazolecarboxamide=>Tetrahydrofolate+1-(5'-Phosphoribosyl)-5-formamido-4-imidazolecarboxamide | 10-Formyltetrahydrofolate + 1-(5'-Phosphoribosyl)-5-amino-4-imidazolecarboxamide → Tetrahydrofolate + 1-(5'-Phosphoribosyl)-5-formamido-4-imidazolecarboxamide | cytoplasmic | 2.1.2.3 | purH [spr0051] | -
R04325_C3_cytop: 10-Formyltetrahydrofolate+5'-Phosphoribosylglycinamide=>Tetrahydrofolate+5'-Phosphoribosyl-N-formylglycinamide | 5'-Phosphoribosylglycinamide + 10-Formyltetrahydrofolate → Tetrahydrofolate + 5'-Phosphoribosyl-N-formylglycinamide | cytoplasmic | 2.1.2.2 | purN [spr0049] | -
R01655_C3_cytop: 5,10-Methenyltetrahydrofolate+H2O<=>10-Formyltetrahydrofolate+H+ | H2O + 5,10-Methenyltetrahydrofolate ⇌ H+ + 10-Formyltetrahydrofolate | cytoplasmic | 3.5.4.9 | folD [spr0729] | -
R02101_C3_cytop: dUMP+5,10-Methylenetetrahydrofolate=>Dihydrofolate+dTMP | 5,10-Methylenetetrahydrofolate + dUMP → dTMP + Dihydrofolate | cytoplasmic | 2.1.1.45 | thyA [spr0585] | -
R00939_C3_cytop: Dihydrofolate+NADPH+H+=>Tetrahydrofolate+NADP+ | H+ + Dihydrofolate + NADPH → Tetrahydrofolate + NADP+ | cytoplasmic | 1.5.1.3 | dfr [spr1429] | -
R00936_C3_cytop: Dihydrofolate+NADH+H+=>Tetrahydrofolate+NAD+ | NADH + H+ + Dihydrofolate → Tetrahydrofolate + NAD+ | cytoplasmic | 1.5.1.3 | dfr [spr1429] | -
R01220_C3_cytop: 5,10-Methylenetetrahydrofolate+NADP+<=>5,10-Methenyltetrahydrofolate+NADPH | NADP+ + 5,10-Methylenetetrahydrofolate ⇌ 5,10-Methenyltetrahydrofolate + NADPH | cytoplasmic | 1.5.1.5 | fhs [spr1109] or folD [spr0729] | -
R00937_C3_cytop: Folate+2NADH+2H+=>Tetrahydrofolate+2NAD+ | 2 NADH + Folate + 2 H+ → Tetrahydrofolate + 2 NAD+ | cytoplasmic | 1.5.1.3 | dfr [spr1429] | -
R01224_C3_cytop: 5,10-Methylenetetrahydrofolate+NADPH+H+=>5-Methyltetrahydrofolate+NADP+ | H+ + 5,10-Methylenetetrahydrofolate + NADPH → NADP+ + 5-Methyltetrahydrofolate | cytoplasmic | 1.5.1.20 | metF [spr0515] | -
R00946_C3_cytop: 5-Methyltetrahydrofolate+L-Homocysteine=>Tetrahydrofolate+L-Methionine | L-Homocysteine + 5-Methyltetrahydrofolate → Tetrahydrofolate + L-Methionine | cytoplasmic | 2.1.1.13 | - | -
R07168_C3_cytop: 5,10-Methylenetetrahydrofolate+NADH+H+=>5-Methyltetrahydrofolate+NAD+ | NADH + H+ + 5,10-Methylenetetrahydrofolate → 5-Methyltetrahydrofolate + NAD+ | cytoplasmic | 1.5.1.20 | metF [spr0515] | -

Genes: fhs, purH, glyA, purN, thyA, folD, dfr, metF